# Biosynthesis of amino acids - Furfurilactobacillus rossiae
KEGG pathway lros01230
Organism: Furfurilactobacillus rossiae (Prokaryotes > Bacteria > Bacilli > Furfurilactobacillus)
Projected from a reference pathway through KEGG orthologs, so not all of it need apply to this organism.
Only part of this genome's gene assignments is listed here.
Class: Pathway map

This map presents a modular architecture of the biosynthesis pathways of twenty amino acids, which may be viewed as consisting of the core part and its extensions. The core part is the KEGG module for conversion of three-carbon compounds from glyceraldehyde-3P to pyruvate, together with the pathways around serine and glycine. This KEGG module is the most conserved one in the KEGG MODULE database and is found in almost all the completely sequenced genomes. The extensions are the pathways containing the reaction modules RM001, RM033, RM032, and RM002 for biosynthesis of branched-chain amino acids (left) and basic amino acids (bottom), and the pathways for biosynthesis of histidine and aromatic amino acids (top right). It is interesting to note that the so-called essential amino acids that cannot be synthesized in human and other organisms generally appear in these extensions. Furthermore, the bottom extension of basic amino acids appears to be most divergent containing multiple pathways for lysine biosynthesis and multiple gene sets for arginine biosynthesis.

Glycolysis, core module involving three-carbon compounds (module M00002, complete in this genome)
1) Glycerone phosphate <=> D-Glyceraldehyde 3-phosphate. D-Glyceraldehyde 3-phosphate <=> Glycerone phosphate (R01015, EC 5.3.1.1). Catalysed by triosephosphate isomerase (TIM): LROSL1_1885.
2) D-Glyceraldehyde 3-phosphate <=> 3-Phospho-D-glyceroyl phosphate. D-Glyceraldehyde 3-phosphate + Orthophosphate + NAD+ <=> 3-Phospho-D-glyceroyl phosphate + NADH + H+ (R01061, EC 1.2.1.12). Catalysed by glyceraldehyde 3-phosphate dehydrogenase (phosphorylating): LROSL1_0411, LROSL1_0529, LROSL1_1887.
3) 3-Phospho-D-glyceroyl phosphate <=> 3-Phospho-D-glycerate. ATP + 3-Phospho-D-glycerate <=> ADP + 3-Phospho-D-glyceroyl phosphate (R01512, EC 2.7.2.3). Catalysed by phosphoglycerate kinase: LROSL1_1886.
4) 3-Phospho-D-glycerate <=> 2-Phospho-D-glycerate. 2-Phospho-D-glycerate <=> 3-Phospho-D-glycerate (R01518, EC 5.4.2.11). Catalysed by 2,3-bisphosphoglycerate-dependent phosphoglycerate mutase: LROSL1_0481, LROSL1_0763.
5) 2-Phospho-D-glycerate <=> Phosphoenolpyruvate. 2-Phospho-D-glycerate <=> Phosphoenolpyruvate + H2O (R00658, EC 4.2.1.11). Catalysed by enolase 1/2/3: LROSL1_1884.
6) Phosphoenolpyruvate => Pyruvate. ATP + Pyruvate <=> ADP + Phosphoenolpyruvate (R00200, EC 2.7.1.40). Catalysed by pyruvate kinase: LROSL1_1346.

Pentose phosphate pathway, non-oxidative phase, fructose-6P => ribose-5P (module M00007, complete in this genome)
1) D-Fructose 6-phosphate + D-Glyceraldehyde 3-phosphate <=> D-Erythrose 4-phosphate + D-Xylulose 5-phosphate (R01067, EC 2.2.1.1). Catalysed by transketolase: LROSL1_0042, LROSL1_2028.
2) D-Erythrose 4-phosphate + D-Fructose 6-phosphate <=> Sedoheptulose 7-phosphate + D-Glyceraldehyde 3-phosphate. Sedoheptulose 7-phosphate + D-Glyceraldehyde 3-phosphate <=> D-Erythrose 4-phosphate + D-Fructose 6-phosphate (R08575, EC 2.2.1.2). Catalysed by transaldolase: LROSL1_1644.
3) Sedoheptulose 7-phosphate + D-Glyceraldehyde 3-phosphate <=> D-Ribose 5-phosphate + D-Xylulose 5-phosphate (R01641, EC 2.2.1.1). Catalysed by transketolase: LROSL1_0042, LROSL1_2028.
4) D-Xylulose 5-phosphate <=> D-Ribulose 5-phosphate. D-Ribulose 5-phosphate <=> D-Xylulose 5-phosphate (R01529, EC 5.1.3.1). Catalysed by ribulose-phosphate 3-epimerase: LROSL1_1139.
5) D-Ribulose 5-phosphate <=> D-Ribose 5-phosphate. D-Ribose 5-phosphate <=> D-Ribulose 5-phosphate (R01056, EC 5.3.1.6). Catalysed by ribose 5-phosphate isomerase A: LROSL1_2013.

Cysteine biosynthesis, serine => cysteine (module M00021, complete in this genome)
1) L-Serine => O-Acetyl-L-serine. L-Serine + Acetyl-CoA <=> O-Acetyl-L-serine + CoA (R00586, EC 2.3.1.30). Catalysed by serine O-acetyltransferase: LROSL1_0388, LROSL1_2464.
2) O-Acetyl-L-serine + Hydrogen sulfide => L-Cysteine. O-Acetyl-L-serine + Hydrogen sulfide <=> L-Cysteine + Acetate (R00897, EC 2.5.1.47). Catalysed by cysteine synthase: LROSL1_0389.

Lysine biosynthesis, acetyl-DAP pathway, aspartate => lysine (module M00525, partly present)
1) L-Aspartate => 4-Phospho-L-aspartate. ATP + L-Aspartate <=> ADP + 4-Phospho-L-aspartate (R00480, EC 2.7.2.4). Catalysed by aspartate kinase: LROSL1_2374.
2) 4-Phospho-L-aspartate => L-Aspartate 4-semialdehyde. L-Aspartate 4-semialdehyde + Orthophosphate + NADP+ <=> 4-Phospho-L-aspartate + NADPH + H+ (R02291, EC 1.2.1.11). Catalysed by aspartate-semialdehyde dehydrogenase: LROSL1_2367.
3) L-Aspartate 4-semialdehyde => (2S,4S)-4-Hydroxy-2,3,4,5-tetrahydrodipicolinate. L-Aspartate 4-semialdehyde + Pyruvate <=> (2S,4S)-4-Hydroxy-2,3,4,5-tetrahydrodipicolinate + H2O (R10147, EC 4.3.3.7). Catalysed by 4-hydroxy-tetrahydrodipicolinate synthase: LROSL1_2370.
4) (2S,4S)-4-Hydroxy-2,3,4,5-tetrahydrodipicolinate => 2,3,4,5-Tetrahydrodipicolinate. 2,3,4,5-Tetrahydrodipicolinate + NAD+ + H2O <=> (2S,4S)-4-Hydroxy-2,3,4,5-tetrahydrodipicolinate + NADH + H+ (R04198, EC 1.17.1.8). Catalysed by 4-hydroxy-tetrahydrodipicolinate reductase: LROSL1_2369. Alternatively: 2,3,4,5-Tetrahydrodipicolinate + NADP+ + H2O <=> (2S,4S)-4-Hydroxy-2,3,4,5-tetrahydrodipicolinate + NADPH + H+ (R04199, EC 1.17.1.8). Catalysed by 4-hydroxy-tetrahydrodipicolinate reductase: LROSL1_2369.
5) 2,3,4,5-Tetrahydrodipicolinate => N-Acetyl-L-2-amino-6-oxopimelate. Reaction R04364.
6) N-Acetyl-L-2-amino-6-oxopimelate => N6-Acetyl-LL-2,6-diaminoheptanedioate. N6-Acetyl-LL-2,6-diaminoheptanedioate + 2-Oxoglutarate <=> N-Acetyl-L-2-amino-6-oxopimelate + L-Glutamate (R04467, EC 2.6.1.-). Catalysed by aminotransferase: LROSL1_2368, LROSL1_2527.
7) N6-Acetyl-LL-2,6-diaminoheptanedioate => LL-2,6-Diaminoheptanedioate. N6-Acetyl-LL-2,6-diaminoheptanedioate + H2O <=> Acetate + LL-2,6-Diaminoheptanedioate (R02733, EC 3.5.1.47). Catalysed by N-acetyldiaminopimelate deacetylase: LROSL1_2371.
8) LL-2,6-Diaminoheptanedioate <=> meso-2,6-Diaminoheptanedioate (R02735, EC 5.1.1.7). Catalysed by diaminopimelate epimerase: LROSL1_2375.
9) meso-2,6-Diaminoheptanedioate => L-Lysine. meso-2,6-Diaminoheptanedioate <=> L-Lysine + CO2 (R00451, EC 4.1.1.20). Catalysed by diaminopimelate decarboxylase: LROSL1_2373.

Methionine biosynthesis, aspartate => homoserine => methionine (module M00017, partly present)
1) L-Aspartate => 4-Phospho-L-aspartate. Reaction R00480 (LROSL1_2374), as in step 1 of module M00525.
2) 4-Phospho-L-aspartate => L-Aspartate 4-semialdehyde. Reaction R02291 (LROSL1_2367), as in step 2 of module M00525.
3) L-Aspartate 4-semialdehyde => L-Homoserine. Reaction R01773 or R01775.
4) L-Homoserine => O-Succinyl-L-homoserine. Reaction R01777.
5) O-Succinyl-L-homoserine => L-Cystathionine. Reaction R03260.
6) From the product of step 3: L-Homoserine => O-Phospho-L-homoserine. Reaction R01771.
7) O-Phospho-L-homoserine => L-Cystathionine. Reaction R13363.
8) L-Cystathionine => L-Homocysteine. L-Cystathionine + H2O <=> L-Homocysteine + Ammonia + Pyruvate (R01286, EC 4.4.1.13). Catalysed by cysteine-S-conjugate beta-lyase: LROSL1_1001.
9) L-Homocysteine => L-Methionine. 5-Methyltetrahydrofolate + L-Homocysteine <=> Tetrahydrofolate + L-Methionine (R00946, EC 2.1.1.13). Catalysed by methionine synthase / methylenetetrahydrofolate reductase (NADH): LROSL1_0863. Alternatively: 5-Methyltetrahydropteroyltri-L-glutamate + L-Homocysteine <=> Tetrahydropteroyltri-L-glutamate + L-Methionine (R04405, EC 2.1.1.14). Catalysed by 5-methyltetrahydropteroyltriglutamate--homocysteine methyltransferase: LROSL1_0862.

Cysteine biosynthesis, methionine => cysteine (module M00609, partly present)
1) L-Methionine => S-Adenosyl-L-methionine. Orthophosphate + Diphosphate + S-Adenosyl-L-methionine <=> ATP + L-Methionine + H2O (R00177, EC 2.5.1.6). Catalysed by S-adenosylmethionine synthetase: LROSL1_0968.
2) S-Adenosyl-L-methionine => S-Adenosyl-L-homocysteine. Reaction R10404.
3) S-Adenosyl-L-homocysteine => S-Ribosyl-L-homocysteine. S-Adenosyl-L-homocysteine + H2O <=> S-Ribosyl-L-homocysteine + Adenine (R00194, EC 3.2.2.9). Catalysed by adenosylhomocysteine nucleosidase: LROSL1_1667.
4) S-Ribosyl-L-homocysteine => L-Homocysteine. S-Ribosyl-L-homocysteine <=> (S)-4,5-Dihydroxypentane-2,3-dione + L-Homocysteine (R01291, EC 4.4.1.21). Catalysed by S-ribosylhomocysteine lyase: LROSL1_1004.
5) L-Homocysteine => L-Cystathionine. Reaction R10305.
6) L-Cystathionine => L-Cysteine. Reaction R01001.

Further reactions
  Pyruvate => (S)-2-Acetolactate. (S)-2-Acetolactate + CO2 <=> 2 Pyruvate (R00226, EC 2.2.1.6). Catalysed by acetolactate synthase I/II/III large subunit: LROSL1_1648.
  2-Oxobutanoate => (S)-2-Aceto-2-hydroxybutanoate. Pyruvate + 2-Oxobutanoate <=> (S)-2-Aceto-2-hydroxybutanoate + CO2 (R08648, EC 2.2.1.6). Catalysed by acetolactate synthase I/II/III large subunit: LROSL1_1648.
  N-Succinyl-LL-2,6-diaminoheptanedioate => LL-2,6-Diaminoheptanedioate. N-Succinyl-LL-2,6-diaminoheptanedioate + H2O <=> Succinate + LL-2,6-Diaminoheptanedioate (R02734, EC 3.5.1.18). Catalysed by succinyl-diaminopimelate desuccinylase: LROSL1_1427, LROSL1_1645.
  3-Dehydroquinate => 3-Dehydroshikimate. 3-Dehydroquinate <=> 3-Dehydroshikimate + H2O (R03084, EC 4.2.1.10). Catalysed by 3-dehydroquinate dehydratase I: LROSL1_0219.
  N-(5-Phospho-D-ribosyl)anthranilate <=> 1-(2-Carboxyphenylamino)-1-deoxy-D-ribulose 5-phosphate (R03509, EC 5.3.1.24). Catalysed by phosphoribosylanthranilate isomerase: LROSL1_0327.
  Carbamoyl phosphate + L-Ornithine => L-Citrulline. Carbamoyl phosphate + L-Ornithine <=> Orthophosphate + L-Citrulline (R01398, EC 2.1.3.3). Catalysed by ornithine carbamoyltransferase: LROSL1_1535.
  D-Ribulose 5-phosphate + Formaldehyde <=> D-arabino-Hex-3-ulose 6-phosphate (R05338, EC 4.1.2.43). Catalysed by 3-hexulose-6-phosphate synthase: LROSL1_0262.
  (S)-1-Pyrroline-5-carboxylate => L-Proline. L-Proline + NADP+ <=> (S)-1-Pyrroline-5-carboxylate + NADPH + H+ (R01251, EC 1.5.1.2). Catalysed by pyrroline-5-carboxylate reductase: LROSL1_0737.
  3-Phospho-D-glycerate <=> 3-Phosphonooxypyruvate. 3-Phospho-D-glycerate + NAD+ <=> 3-Phosphonooxypyruvate + NADH + H+ (R01513, EC 1.1.1.95). Catalysed by D-3-phosphoglycerate dehydrogenase / 2-oxoglutarate reductase: LROSL1_0132.
  D-Ribose 5-phosphate => 5-Phospho-alpha-D-ribose 1-diphosphate. ATP + D-Ribose 5-phosphate <=> AMP + 5-Phospho-alpha-D-ribose 1-diphosphate (R01049, EC 2.7.6.1). Catalysed by ribose-phosphate pyrophosphokinase: LROSL1_0695, LROSL1_1659.
  L-Histidinol phosphate => L-Histidinol. L-Histidinol phosphate + H2O <=> L-Histidinol + Orthophosphate (R03013, EC 3.1.3.15). Catalysed by histidinol-phosphatase (PHP family): LROSL1_0296.
  L-Glutamate => L-Glutamine. ATP + L-Glutamate + Ammonia <=> ADP + Orthophosphate + L-Glutamine (R00253, EC 6.3.1.2). Catalysed by glutamine synthetase: LROSL1_1105.
  Glycine <=> L-Serine. 5,10-Methylenetetrahydrofolate + Glycine + H2O <=> Tetrahydrofolate + L-Serine (R00945, EC 2.1.2.1). Catalysed by glycine hydroxymethyltransferase: LROSL1_1818.
  (S)-1-Pyrroline-5-carboxylate => L-Proline. L-Proline + NAD+ <=> (S)-1-Pyrroline-5-carboxylate + NADH + H+ (R01248, EC 1.5.1.2). Catalysed by pyrroline-5-carboxylate reductase: LROSL1_0737.
  O-Phospho-L-serine => L-Cysteine. O-Phospho-L-serine + Hydrogen sulfide <=> L-Cysteine + Orthophosphate (R07274, EC 2.5.1.47). Catalysed by cysteine synthase: LROSL1_0389.

Modules complete in this genome
  Cysteine biosynthesis, serine => cysteine (M00021)
  Glycolysis, core module involving three-carbon compounds (M00002)
  PRPP biosynthesis, ribose-5P => PRPP (M00005)
  Pentose phosphate pathway, non-oxidative phase, fructose-6P => ribose-5P (M00007)
